Gut microbiome atlas model msp_0074, a genome-scale metabolic model of Roseburia sp. CAG:100 / Lachnospiraceae bacterium CIM:MAG 54 (metagenomic species pangenome msp_0074): subsystems with one or two reactions
The model file names no subsystems; reactions are grouped by the subsystem or pathway that their identifiers have in BiGG, VMH, KEGG or MetaCyc, so a group may be only a fragment of its pathway.

(aminomethyl)phosphonate degradation
1. Pyrophosphate phosphohydrolase (rxn00001), EC 3.6.1.1
   H2O + PPi → 2 Phosphate + 2 H+  (cytosol)

nylon-6 oligomer degradation
1. N-(6-Aminohexanoyl)-6-aminohexanoate amidohydrolase (rxn00044), EC 3.5.1.46
   H2O + N-(6-Aminohexanoyl)-6-aminohexanoate ⇌ 2 Epsilcapramine  (cytosol)

pyruvate fermentation to acetate and lactate I
1. pyruvate:NAD+ 2-oxidoreductase (CoA-acetylating) (rxn00154), EC 1.2.4.1, 1.8.1.4, 2.3.1.12, 1.2.1.51
   NAD + CoA + Pyruvate → NADH + CO2 + Acetyl-CoA  (cytosol)

Taurine and hypotaurine metabolism
1. Acetyl-CoA:orthophosphate acetyltransferase (rxn00173), EC 2.3.1.8
   Phosphate + Acetyl-CoA + H+ ⇌ CoA + Acetylphosphate  (cytosol)
2. ATP:acetate phosphotransferase (rxn00225), EC 2.7.2.1, 2.7.2.15
   ADP + Acetylphosphate → ATP + Acetate + H+  (cytosol)

superoxide radicals degradation
1. Superoxide:superoxide oxidoreductase (rxn00206), EC 1.15.1.1
   2 O2- → O2 + H2O2  (cytosol)

glucose and glucose-1-phosphate degradation
1. D-Glucose-1-phosphate phosphohydrolase (rxn00221), EC 3.1.3.10
   H2O + Glucose-1-phosphate → Phosphate + D-Glucose + H+  (cytosol)

Carbon fixation pathways in prokaryotes
1. (3S)-Citryl-CoA oxaloacetate-lyase (rxn00259), EC 4.1.3.34
   Acetyl-CoA + Oxaloacetate → (3S)-Citryl-CoA  (cytosol)

Synthesis and degradation of ketone bodies
1. (S)-3-Hydroxy-3-methylglutaryl-CoA acetoacetate-lyase (rxn00991), EC 4.1.3.4
   HMG-CoA ⇌ Acetyl-CoA + Acetoacetate  (cytosol)
2. Succinyl-CoA:3-oxo-acid CoA-transferase (rxn00290), EC 2.8.3.5
   Succinyl-CoA + Acetoacetate ⇌ Succinate + Acetoacetyl-CoA  (cytosol)

superpathway of chorismate metabolism
1. GTP 7,8-8,9-dihydrolase (rxn00299), EC 3.5.4.16
   H2O + GTP → Formate + H+ + 7,8-Dihydroneopterin 3'-triphosphate  (cytosol)

S-methyl-5-thio-alpha-D-ribose 1-phosphate degradation II
1. O-Acetyl-L-homoserine acetate-lyase (adding methanethiol) (rxn00453), EC 2.5.1.49, 4.2.99.10
   MTTL + O-Acetyl-L-homoserine → Acetate + L-Methionine + H+  (cytosol)

beta-alanine biosynthesis II
1. Propanoate:CoA ligase (AMP-forming) (rxn00674), EC 6.2.1.17, 6.2.1.1
   ATP + CoA + H+ + Propionate → PPi + AMP + Propionyl-CoA  (cytosol)

Carbon fixation in photosynthetic organisms
1. D-Fructose 6-phosphate:D-glyceraldehyde-3-phosphate glycolaldehyde (rxn00785), EC 2.2.1.1
   D-fructose-6-phosphate + Glyceraldehyde3-phosphate ⇌ D-Xylulose5-phosphate + D-Erythrose4-phosphate  (cytosol)
2. Sedoheptulose 1,7-bisphosphate D-glyceraldehyde-3-phosphate-lyase (rxn01334), EC 4.1.2.13
   Sedoheptulose 1,7-bisphosphate ⇌ Glycerone-phosphate + D-Erythrose4-phosphate  (cytosol)

Tyrosine metabolism
1. 3-Fumarylpyruvate acylhydrolase (rxn00801), EC 3.7.1.5
   H2O + 3-Fumarylpyruvate → Pyruvate + H+ + Fumarate  (cytosol)
2. 4-Hydroxyphenylacetate:CoA ligase (AMP-forming) (rxn01946), EC 6.2.1.30, 6.2.1.-
   ATP + CoA + H+ + 4-Hydroxyphenylacetate → PPi + AMP + 4-Hydroxyphenylacetyl-CoA  (cytosol)

Fatty acid elongation
1. Acetyl-CoA:acetyl-CoA C-acetyltransferase (rxn00874), EC 2.3.1.9, 2.3.1.16
   CoA + 3-Oxohexanoyl-CoA → Acetyl-CoA + Butyryl-CoA  (cytosol)

succinoglycan biosynthesis
1. UDP galactose:undecaprenyl-phosphate galactose phosphotransferase (rxn01119), EC 2.7.8.6
   UDP-galactose + Undecaprenylphosphate ⇌ UMP + alpha-D-Galactosyl-diphosphoundecaprenol  (cytosol)

L-idonate degradation
1. D-Gluconate:NAD+ 5-oxidoreductase (rxn01276), EC 1.1.1.69
   NADH + H+ + 5-Dehydrogluconate → NAD + GLCN  (cytosol)
2. D-Gluconate:NADP+ 5-oxidoreductase (rxn01278), EC 1.1.1.69
   NADPH + H+ + 5-Dehydrogluconate → NADP + GLCN  (cytosol)

sedoheptulose bisphosphate bypass
1. ATP:Sedoheptulose 7-phosphate 1-phosphotransferase (rxn01343), EC 2.7.1.11
   ATP + Sedoheptulose7-phosphate → ADP + Sedoheptulose 1,7-bisphosphate  (cytosol)

L-lysine biosynthesis I
1. L-Aspartate-4-semialdehyde hydro-lyase (adding pyruvate and (rxn01644), EC 4.2.1.52
   Pyruvate + L-Aspartate4-semialdehyde → 2 H2O + H+ + Dihydrodipicolinate  (cytosol)

C5-Branched dibasic acid metabolism
1. Succinyl-CoA:citramalate CoA-transferase (rxn01734), EC 2.8.3.7
   Succinyl-CoA + Itaconate ⇌ Succinate + Itaconyl-CoA  (cytosol)

phenylmercury acetate degradation
1. Hg:NADP+ oxidoreductase (rxn02021), EC 1.16.1.1
   NADP + Hg → NADPH + H+ + Hg2+  (cytosol)

Tropane, piperidine and pyridine alkaloid biosynthesis
1. pseudotropine:NADP+ 3-oxidoreductase (rxn02033), EC 1.1.1.206, 1.1.1.236
   NADPH + H+ + Tropinone → NADP + Tropine  (cytosol)

methylglyoxal degradation VI
1. (R)-Propane-1,2-diol:NAD+ oxidoreductase (rxn02209), EC 1.1.1.77
   NADH + H+ + D-Lactaldehyde → NAD + (R)-1,2-Propanediol  (cytosol)

superpathway of seleno-compound metabolism
1. O3-Acetyl-L-serine acetate-lyase (adding hydrogen sulfide) (rxn02571), EC 2.5.1.47
   O-Acetyl-L-serine + Selenide ⇌ Acetate + H+ + Selenocysteine  (cytosol)

Caprolactam degradation
1. epsilon-Caprolactone lactonohydrolase (rxn02663), EC 3.1.1.17
   H2O + 2-Oxepanone → H+ + 6-Hydroxyhexanoate  (cytosol)

D-Arginine and D-ornithine metabolism
1. D-threo-2,4-diaminopentanoate:NADP+ oxidoreductase(phosphorylating) (rxn02931), EC 1.2.1.12, 1.4.1.12
   H2O + NADP + 2,4-Diaminopentanoate ⇌ NADPH + NH3 + H+ + 2-Amino-4-oxopentanoate  (cytosol)

enterobacterial common antigen biosynthesis
1. dTDP-4-amino-4,6-dideoxy-D-galactose:2-oxoglutarate aminotransferase (rxn03066), EC 2.6.1.59, 2.6.1.33
   2-Oxoglutarate + dTDP-4-amino-4,6-dideoxy-D-galactose → L-Glutamate + dTDP-4-oxo-6-deoxy-D-glucose  (cytosol)
2. UDP-N-acetylglucosamine:undecaprenylphosphate N-acetylglucosamine -1-phosphate transferase (rxn08040), EC 2.7.8.33
   UDP-N-acetylglucosamine + Undecaprenylphosphate ⇌ UMP + Undecaprenyl diphospho N-acetyl-glucosamine  (cytosol)

lactose degradation II
1. 3-Ketolactose galactohydrolase (rxn03273), EC 3.2.1.23
   H2O + 3-Ketolactose → beta-D-Glucose + 3-Keto-beta-D-galactose  (cytosol)

Phenylpropanoid biosynthesis
1. beta-D-Glucosyl-2-coumarinate glucohydrolase (rxn03402), EC 3.2.1.21
   H2O + beta-D-Glucosyl-2-coumarinate → D-Glucose + 2-Coumarinate  (cytosol)
2. S-adenosyl-L-methionine:caffeoyl-CoA 3-O-methyltransferase (rxn04432), EC 2.1.1.104
   S-Adenosyl-L-methionine + 5-Hydroxyferuloyl-CoA ⇌ S-Adenosyl-homocysteine + H+ + Sinapoyl-CoA  (cytosol)

Chlorocyclohexane and chlorobenzene degradation
1. Chloroacetic acid halidohydrolase (rxn03599), EC 3.8.1.2, 3.8.1.3
   H2O + Chloroacetic acid ⇌ H+ + Cl- + Glycolate  (cytosol)

Styrene degradation
1. AMID5 (rxn03839), EC 3.5.1.4
   H2O + Acrylamide → NH3 + Acrylate  (cytosol)
2. phenylacetonitrile aminohydrolase (rxn07645), EC 3.5.5.1
   NH3 + PACT → 2 H2O + H+ + Benzyl cyanide  (cytosol)

poly(ribitol phosphate) wall teichoic acid biosynthesis I (B. subtilis)
1. UDP-N-acetyl-D-mannosamine:N-acetyl-beta-D- (rxn03852), EC 2.4.1.187
   UDP-N-acetyl-D-mannosamine + Undecaprenyl diphospho N-acetyl-glucosamine ⇌ UDP + N-Acetyl-beta-D-mannosaminyl-1,4-N-acetyl-D- glucosaminyldiphosphoundecaprenol  (cytosol)

acetyl-CoA fermentation to butanoate II
1. (S)-3-Hydroxybutanoyl-CoA:NADP+ oxidoreductase (rxn03861), EC 1.1.1.157
   NADPH + H+ + Acetoacetyl-CoA → NADP + 3-Hydroxybutanoyl-CoA  (cytosol)

Butirosin and neomycin biosynthesis
1. FMNH2:NAD+ oxidoreductase (rxn03974), EC 1.5.1.29
   NADH + FMN + H+ → NAD + FMNH2  (cytosol)
2. FMNH2:NADP+ oxidoreductase (rxn03975), EC 1.5.1.29
   NADPH + FMN + H+ → NADP + FMNH2  (cytosol)

Limonene and pinene degradation
1. Aldehyde:NAD+ oxidoreductase (rxn04234), EC 1.2.1.3
   H2O + NAD + Perillaldehyde → NADH + 2 H+ + Perillic acid  (cytosol)
2. 4-isopropenyl-7-methyloxepan-2-one lactonohydrolase (rxn14136), EC 3.1.1.83
   H2O + (4S,7R)-4-Isopropenyl-7-methyl-2-oxo-oxepanone → (3S)-6-Hydroxy-3-isopropenyl-heptanoate  (cytosol)

Isoflavonoid biosynthesis
1. vestitone:NADP+ oxidoreductase (rxn04417), EC 1.3.1.45
   NADPH + H+ + 2'-Hydroformononetin ⇌ NADP + Vestitone  (cytosol)

Biosynthesis of ansamycins
1. sedoheptulose-7-phosphate:D-glyceraldehyde-3-phosphate (rxn04443), EC 2.2.1.1
   ribose-5-phosphate + Aminofructose 6-phosphate → Sedoheptulose7-phosphate + Iminoerythrose 4-phosphate  (cytosol)

Metabolism of xenobiotics by cytochrome P450
1. 1,2-Dihydronaphthalene-1,2-diol dehydrogenase (rxn04822), EC 1.3.1.20
   NADP + 1,2-Dihydronaphthalene-1,2-diol → NADPH + H+ + 1,2-Naphthalenediol  (cytosol)

Arachidonic acid metabolism
1. Glutathione: 5-HPETE oxidoreductase (rxn04840), EC 1.11.1.9
   2 GSH + 5(S)-HPETE → H2O + Oxidized glutathione + 5-HETE  (cytosol)
2. Glutathione: 15-HPETE oxidoreductase (rxn04841), EC 1.11.1.9
   2 GSH + 15(S)-HPETE → H2O + Oxidized glutathione + 15(S)-HETE  (cytosol)

colanic acid building blocks biosynthesis
1. rxn04865, EC 1.1.1.271
   GDP-4-dehydro-D-rhamnose ⇌ GDP-4-keto-6-L-deoxygalactose  (cytosol)

adenosylcobalamin biosynthesis II (aerobic)
1. S-adenosyl-L-methionine:precorrin-1 C-methyltransferase (rxn05006), EC 2.1.1.107
   S-Adenosyl-homocysteine + H+ + Precorrin 2 → S-Adenosyl-L-methionine + Precorrin 1  (cytosol)
2. S-adenosyl-L-methionine:uroporphyrinogen-III C-methyltransferase (rxn05005), EC 2.1.1.107
   S-Adenosyl-homocysteine + H+ + Precorrin 1 → S-Adenosyl-L-methionine + UroporphyrinogenIII  (cytosol)

long-chain fatty acid activation
1. fatty-acid--CoA ligase (tetradecanoate) (rxn05736), EC 6.2.1.3
   ATP + CoA + H+ + Myristic acid → PPi + AMP + Myristoyl-CoA  (cytosol)

N-Glycan biosynthesis
1. GDPmannose:dolichyl-phosphate O-beta-D-mannosyltransferase (rxn05918), EC 2.4.1.83
   GDP-mannose + Dolichyl phosphate ⇌ GDP + Dolichyl phosphate D-mannose  (cytosol)

S-adenosyl-L-methionine cycle I
1. S-(5-deoxy-D-ribos-5-yl)-L-homocysteine homocysteine-lyase (rxn05958), EC 4.4.1.21
   S-Ribosylhomocysteine → Homocysteine + 4-5-dihydroxy-2-3-pentanedione  (cytosol)

Ether lipid metabolism
1. Acetyl-CoA:1-alkyl-sn-glycero-3-phosphate 2-O-acetyltransferase (rxn06664), EC 2.3.1.51
   Acyl-CoA + 1-Alkyl-sn-glycero-3-phosphate → CoA + 2-Acyl-1-alkyl-sn-glycero-3-phosphate  (cytosol)
2. Lysoplasmalogen ethanolamine phosphohydrolase (rxn07257), EC 3.1.4.-
   H2O + H+ + 1-Alkenylglycerophosphoethanolamine → Phosphoethanolamine + 1-(1-Alkenyl)-sn-glycerol  (cytosol)

Salmonella enterica serotype O:4 O antigen biosynthesis (group B1)
1. CDPabequose:D-mannosyl-L-rhamnosyl-D-galactose-1-diphospholipid (rxn06733), EC 2.4.1.60
   CDP-abequose + D-Mannosyl-L-rhamnosyl-D-galactose-1-diphospholipid ⇌ CDP + D-Abequosyl-D-mannosyl-rhamnosyl-D-galactose-1-diphospholipid  (cytosol)

Glycosphingolipid biosynthesis - ganglio series
1. D-Galactosyl-N-acetyl-D-galactosaminyl-(N-acetylneuraminyl)-D- (rxn11612), EC 3.2.1.23
   H2O + GM1 → Galactose + GM2  (cytosol)
2. N-Acetyl-D-galactosaminyl-(N-acetylneuraminyl)-D-galactosyl-D- (rxn06737), EC 3.2.1.52
   H2O + GM2 → N-Acetyl-D-chondrosamine + GM3  (cytosol)

Penicillin and cephalosporin biosynthesis
1. Penicillin hydrolase (rxn07099), EC 3.5.2.6
   H2O + Penam → H+ + Penicilloic acid  (cytosol)

UREA CYCLE
1. rxn07456, EC 6.3.5.5
   2 ATP + NH3 + H2CO3 → 2 ADP + Phosphate + H+ + Carbamoylphosphate  (cytosol)

vancomycin resistance I
1. D-Ala-D-Ala dipeptidase (rxn07466), EC 3.4.13.22, 3.4.17.14
   H2O + Ala-Ala ⇌ 2 D-Alanine  (cytosol)

Biosynthesis of unsaturated fatty acids
1. rxn07573, EC 1.1.1.-
   NADPH + H+ + 3-Oxostearoyl-CoA → NADP + 3-Hydroxystearoyl-CoA  (cytosol)

superpathway of cytosolic glycolysis (plants), pyruvate dehydrogenase and TCA cycle
1. 2-Oxogluterate dehydrogenase (rxn08094), EC 1.2.4.2, 1.8.1.4, 2.3.1.61
   NAD + CoA + 2-Oxoglutarate → NADH + CO2 + Succinyl-CoA  (cytosol)

superpathway of fatty acid biosynthesis II (plant)
1. enoyl-[acyl-carrier-protein] reductase (NADH) (n-C16:0) (rxn08392), EC 1.3.1.9
   NADH + H+ + (2E)-Hexadecenoyl-[acp] → NAD + Palmitoyl-ACP  (cytosol)
2. fatty-acyl-ACP hydrolase (rxn08436), EC 3.1.2.14
   H2O + Palmitoyl-ACP → H+ + Palmitate + ACP  (cytosol)

superpathway of branched chain amino acid biosynthesis
1. ketol-acid reductoisomerase (2-Acetolactate) (rxn08764), EC 1.1.1.86
   NADPH + H+ + 2-Aceto-2-hydroxybutanoate → NADP + 2,3-Dihydroxy-3-methylvalerate  (cytosol)

spermine and spermidine degradation I
1. Spermidine acetyltransferase (rxn09264), EC 2.3.1.57
   Acetyl-CoA + Spermidine → CoA + H+ + N1-Acetylspermidine  (cytosol)

superpathway of phospholipid biosynthesis I (bacteria)
1. stearoyl-glycerol-3-phosphate O-acyltransferase (rxn10204), EC 2.3.1.15
   Glycerol-3-phosphate + strcoa → CoA + 1-octadecanoyl-sn-glycerol 3-phosphate  (cytosol)

fructoselysine and psicoselysine degradation
1. rxn11510, EC 2.7.1.-
   ATP + fructoselysine → ADP + Fructoselysine 6-phosphate  (cytosol)

Flavone and flavonol biosynthesis
1. beta-D-glucuronoside glucuronosohydrolase (rxn11513), EC 3.2.1.31
   H2O + Luteolin 7-O-[beta-D-glucuronosyl-(1->2)-beta-D-glucuronide]-4'-O-beta-D- glucuronide → Glucuronate + Luteolin 7-O-beta-D-diglucuronide  (cytosol)

Retinol metabolism
1. retinol: NADP+ oxidoreductase (rxn11890), EC 1.1.1.-, 1.1.1.300
   NADPH + H+ + Retinal → NADP + Retinol  (cytosol)
2. rxn11894, EC 1.1.1.-
   NADP + 9-cis-Retinol ⇌ NADPH + H+ + 9-cis-Retinal  (cytosol)

sulfide oxidation III (persulfide dioxygenase)
1. S-sulfanylglutathione:oxygen oxidoreductase (rxn14050), EC 1.13.11.18
   H2O + O2 + S-Sulfanylglutathione → GSH + Sulfite  (cytosol)

ketogluconate metabolism
1. 2-dehydro-L-idonate:NADP+ 5-oxidoreductase (rxn14063), EC 1.1.1.274
   NADP + L-Sorbosonate ⇌ NADPH + H+ + 2,5-diketo-D-gluconate  (cytosol)

ATP biosynthesis
1. ATP synthase (four protons for one ATP) (periplasm) (rxn08173), EC 3.6.3.14, 7.1.2.2
   ADP [cytosol] + Phosphate [cytosol] + 4 H+ [extracellularC] → H2O [cytosol] + ATP [cytosol] + 3 H+ [cytosol]

L-leucine degradation I
1. 4-Methyl-2-oxopentanoate:NAD+ oxidoreductase (rxn01207_1), EC 1.2.1.25
   ADP + Phosphate + Isovaleryl-CoA → ATP + CoA + Isovaleric acid  (cytosol)